Dimethyl Sulfoxide Electron Transfer (SMP0463951)

Organism: Prevotella corporis DSM 18810 = JCM 8529
Category: Metabolite Pathway / Metabolic
Propagated by homology from SMP0001906

Description
The pathway can start in various spots. First step in this case starts with NADH interacting with a menaquinone oxidoreductase resulting in the release of a NADH and a hydrogen Ion, at the same time in the inner membrane a menaquinone interacts with 2 electrons and 2 hydrogen ions thus releasing a menaquinol. This allows for 4 hydrogen ions to be transferred from the cytosol to the periplasmic space. The menaquinol then interacts with a dimethyl sulfoxide reductase resulting in the release of 2 hydrogen ion and 2 electrons. At the same time dimethyl sulfoxide and 2 hydrogen ions interact with the enzyme resulting in the release of a dimethyl sulfide and a water molecule, this reaction happening in the periplasmic space. The second set of reactions starts with a hydrogen interacting with a menaquinone oxidoreductase resulting in the release of two electrons being released into the inner membrane which then react with with 2 hydrogen ion and a menaquinone to produce a menaquinol. This menaquinol then reacts with a trimethylamine N-oxide reductase following the same steps as mentioned before. The third set of reactions starts with with formate interacting with a formate dehydrogenase-O resulting in a release of carbon dioxide and a hydrogen ion, this releases 2 electrons that interact with a menaquinone and two hydrogen ions. This releases a menaquinol which then reacts with a trimethylamine N-oxide reductase following the same steps as mentioned before